AGORA2 Salmonella enterica subsp enterica serovar Agona str 40 E 08: Pyrimidine catabolism
Organism: Salmonella enterica subsp enterica serovar Agona str 40 E 08
16 reactions and 21 genes.

1. ATP:2-deoxy-5-hydroxymethylcytidine-5-diphosphate phosphotransferase
   2-Deoxy-5-hydroxymethylcytidine-5-diphosphate + ATP <-> 2-Deoxy-5-hydroxymethylcytidine-5-triphosphate + ADP  (cytosol)
   Genes: WP_000963846.1

2. Cytosine Deaminase, EC 3.5.4.1
   cytosine + H2O + H+ -> Ammonium + uracil  (cytosol)
   Genes: SA40A_RS19205 or WP_001180680.1
   Rhea 20608; KEGG R00974; MetaNetX MNXR96927

3. Pyrimidine-Nucleoside Phosphorylase (Uracil), EC 2.4.2.2, 2.4.2.3
   phosphate + Uridine <-> alpha-D-Ribose 1-phosphate + uracil  (cytosol)
   Genes: WP_000045169.1 or SA40A_RS25625 or WP_001182428.1
   Rhea 24391; KEGG R01876; MetaNetX MNXR103377

4. dCTP aminohydrolase (dUMP-forming)
   dCTP + 2 H2O -> dUMP + Ammonium + Diphosphate  (cytosol)
   Genes: SA40A_RS23245 or WP_000553527.1
   MetaNetX MNXR93919

5. 5-Nucleotidase (dUMP), EC 3.1.3.5, 3.1.3.89
   dUMP + H2O -> Deoxyuridine + phosphate  (cytosol)
   Genes: (SA40A_RS25265 or SA40A_RS11110 or SA40A_RS21605) or SA40A_RS08495
   Rhea 29358; KEGG R02102; MetaNetX MNXR102028

6. Dihydropyrimidinase (5, 6-Dihydrouracil), EC 3.5.2.2
   5,6-dihydrouracil + H2O -> N-carbamoyl-beta-alaninate + H+  (cytosol)
   Genes: SA40A_RS20150
   Rhea 16124; KEGG R02269; MetaNetX MNXR97432

7. Dihydropyrimidinase (Dihydrothymine), EC 3.5.2.2
   5,6-dihydrothymine + H2O -> 3-Ureidoisobutyrate + H+  (cytosol)
   Genes: SA40A_RS20150
   MetaNetX MNXR97433

8. DUTP Diphosphatase, EC 3.6.1.-, 3.6.1.23, 3.6.1.9
   dUTP + H2O -> dUMP + H+ + Diphosphate  (cytosol)
   Genes: (WP_000976078.1 or SA40A_RS15380) or (SA40A_RS19800 or WP_001747665.1 or WP_001281933.1)
   Rhea 10251; KEGG R02100; MetaNetX MNXR97822

9. 5-Methylcytosine aminohydrolase, EC 3.5.4.1
   5-Methylcytosine + H2O + H+ -> Ammonium + Thymine  (cytosol)
   Genes: SA40A_RS19205 or WP_001180680.1
   MetaNetX MNXR83288

10. Thymidine Phosphorylase, EC 2.4.2.2, 2.4.2.4
   phosphate + Thymidine <-> 2-Deoxy-D-ribose 1-phosphate + Thymine  (cytosol)
   Genes: WP_000477840.1 or SA40A_RS21290
   KEGG R01570; MetaNetX MNXR104887

11. 5-Nucleotidase (UMP), EC 3.1.3.5
   H2O + UMP -> phosphate + Uridine  (cytosol)
   Genes: SA40A_RS25265 or SA40A_RS11110 or SA40A_RS21605
   Rhea 29362; KEGG R00963; MetaNetX MNXR102032

12. 5-Nucleotidase (dCMP), EC 3.1.3.5, 3.1.3.89
   dCMP + H2O -> Deoxycytidine + phosphate  (cytosol)
   Genes: SA40A_RS25265 or SA40A_RS21605 or SA40A_RS11110
   Rhea 29366; KEGG R01664; MetaNetX MNXR102033

13. Deoxycytidine Deaminase, EC 3.5.4.5
   Deoxycytidine + H2O + H+ -> Deoxyuridine + Ammonium  (cytosol)
   Genes: (SA40A_RS23245 or WP_000553527.1) or SA40A_RS11345
   Rhea 13436; KEGG R02485; MetaNetX MNXR97207

14. 5-Nucleotidase (CMP), EC 3.1.3.5, 3.1.3.91
   CMP + H2O -> Cytidine + phosphate  (cytosol)
   Genes: SA40A_RS11110 or SA40A_RS21605 or SA40A_RS25265
   Rhea 29370; KEGG R00511; MetaNetX MNXR102034

15. Cytidine Deaminase, EC 3.5.4.5
   Cytidine + H2O + H+ -> Ammonium + Uridine  (cytosol)
   Genes: (WP_000553527.1 or SA40A_RS23245) or SA40A_RS11345
   Rhea 16072; KEGG R01878; MetaNetX MNXR97039

16. 5-Nucleotidase (dTMP), EC 3.1.3.35, 3.1.3.5, 3.1.3.89
   dTMP + H2O -> phosphate + Thymidine  (cytosol)
   Genes: SA40A_RS25265 or SA40A_RS21605 or SA40A_RS11110
   Rhea 11083; KEGG R01569; MetaNetX MNXR102035

Genes: WP_000963846.1, SA40A_RS19205, WP_001180680.1, WP_000553527.1, SA40A_RS23245, SA40A_RS11345, SA40A_RS20150, WP_000976078.1, SA40A_RS15380, SA40A_RS19800, WP_001747665.1, WP_001281933.1, SA40A_RS25265, SA40A_RS11110, SA40A_RS21605, SA40A_RS08495, WP_000045169.1, SA40A_RS25625, WP_001182428.1, WP_000477840.1, SA40A_RS21290